Riboflavin metabolism in an organism or community that the file does not name
Subsystem of model_An gapfilled from CarveMe reactions (pramotec/GSMN_chlamy), a genome-scale metabolic model of an organism or community that the file does not name. It holds 9 reactions.
The model file names no subsystems; reactions are grouped by the subsystem or pathway that their identifiers have in BiGG, VMH, KEGG or MetaCyc, so a group may be only a fragment of its pathway.

1. dimethylbenzimidazole-riboflavin conversion
   5,6-Dimethylbenzimidazole + H2O + Ammonium + Nicotinate D-ribonucleotide + 3 O2 <=> 3 Formate + 5 H+ + Phosphate + Riboflavin  (cytosol)

2. GTP 7,8-8,9-dihydrolase (diphosphate-forming)
   GTP + 3 H2O => 2,5-Diamino-6-hydroxy-4-(5'-phosphoribosylamino)-pyrimidine + Formate + 2 H+ + Diphosphate  (chloroplast)

3. 2,5-Diamino-6-hydroxy-4-(5-phosphoribosylamino)-pyrimidine 2-aminohydrolase
   2,5-Diamino-6-hydroxy-4-(5'-phosphoribosylamino)-pyrimidine + H2O => 5-Amino-6-(5'-phosphoribosylamino)uracil + Ammonium  (chloroplast)

4. 5-amino-6-(5-phosphoribitylamino)uracil:NADP+ 1'-oxidoreductase, EC 1.1.1.193
   5-Amino-6-(5'-phosphoribosylamino)uracil + H+ + NADPH => 5-Amino-6-(5'-phosphoribitylamino)uracil + NADP+  (chloroplast)

5. 5-Amino-6-(1-D-ribitylamino)uracil synthase, EC 3.1.3.-, 3.1.3.104
   5-Amino-6-(5'-phosphoribitylamino)uracil + H2O => 4-(1-D-Ribitylamino)-5-aminouracil + Phosphate  (chloroplast)

6. 6,7-Dimethyl-8-(1-D-ribityl)lumazine:6,7-dimethyl-8-(1-D-ribityl) lumazine 2,3-butanediyltransferase, EC 2.5.1.78, 2.5.1.9
   4-(1-D-Ribitylamino)-5-aminouracil + 3,4-dihydroxy-2-butanone 4-phosphate => 6,7-Dimethyl-8-(1-D-ribityl)lumazine + 2 H2O + H+ + Phosphate  (chloroplast)

7. riboflavin synthase, EC 2.5.1.9
   2 6,7-Dimethyl-8-(1-D-ribityl)lumazine + H+ => 4-(1-D-Ribitylamino)-5-aminouracil + Riboflavin  (chloroplast)

8. D-ribulose 5-phosphate formate-lyase
   alpha-D-Ribose 5-phosphate => 3,4-dihydroxy-2-butanone 4-phosphate + Formate + H+  (chloroplast)

9. Acid phosphatase (FMN), EC 3.1.3.102, 3.1.3.2
   FMN + H2O => Phosphate + Riboflavin  (cytosol)